AGORA2 Bacillus cereus K 5975c: Xenobiotics metabolism
Organism: Bacillus cereus K 5975c
41 reactions and 51 genes.

- Aldophosphamide + H+ + NADH <=> Alcophosphamide + NAD+ in the cytosol. alcophosphamide:NAD+ oxidoreductase, encoded by WP_000901742.1 or IGY_RS14665 or WP_001158664.1 or WP_016078090.1 or IGY_RS05870 or WP_000644526.1 or IGY_RS16915.
- 1,4-Benzenedicarboxylic acid + H+ + NADH + O2 => (3S,4R)-3,4-Dihydroxycyclohexa-1,5-diene-1,4-dicarboxylate + NAD+ in the cytosol. benzene-1,4-dicarboxylate, NADH:oxygen oxidoreductase, encoded by WP_000947319.1.
- H2O + NAD+ + o-Formylbenzoic acid <=> 2 H+ + NADH + Phthalate in the cytosol. 2-carboxybenzaldehyde dehydrogenase, encoded by WP_000414849.1 or IGY_RS16235 or WP_000591707.1 or IGY_RS08935.
- Cycloeucalenol <=> Obtusifoliol in the cytosol. Cycloeucalenol lyase (cyclopropane-decyclizing), encoded by WP_000216673.1.
- Cyclohexylamine + H2O + O2 => Cyclohexanone + Hydrogen peroxide + Ammonium in the cytosol. Cyclohexylamine:oxygen oxidoreductase (deaminating), encoded by WP_001138541.1 or IGY_RS05575.
- 6-Oxohexanoate + H+ <=> Cyclohexan-1,2-dione + H2O in the cytosol. cyclohexane-1,2-dione acylhydrolase (decyclizing), encoded by IGY_RS29640 or WP_000673996.1.
- Acetyl-CoA + Chloramphenicol <=> Chloramphenicol 3-acetate + CoA in the cytosol. Acetyl-CoA:chloramphenicol O3-acetyltransferase, encoded by IGY_RS04125 or WP_016077192.1.
- cis-3-Chloro-2-propene-1-ol + NAD+ <=> cis-3-Chloroallyl aldehyde + H+ + NADH in the cytosol. cis-3-Chloro-2-propene-1-ol:NAD+ oxidoreductase, encoded by WP_016078090.1 or WP_000644526.1 or IGY_RS16915 or IGY_RS05870 or IGY_RS14665 or WP_001158664.1 or WP_000901742.1.
- Cyclopropylmelamine + H2O + H+ <=> N-Cyclopropylammeline + Ammonium in the cytosol. Cyromazine hydrolase, encoded by IGY_RS06085.
- N-Cyclopropylammeline + H2O + H+ <=> N-Cyclopropylammelide + Ammonium in the cytosol. N-Cyclopropylammeline Hydrolase, encoded by IGY_RS06085.
- N-Cyclopropylammelide + H2O + H+ <=> Cyanuric acid + Cyclopropylamine in the cytosol. N-Cyclopropylammelide Hydrolase, encoded by IGY_RS06085.
- 3,4-Dichloroaniline + Malonyl-CoA <=> N-(3,4-Dichlorophenyl)-malonamate + CoA in the cytosol. Malonyl-CoA:3,4-dichloroaniline N-malonyltransferase, encoded by IGY_RS10790 or WP_000129187.1.
- Dichloromethane + H2O <=> 2 Hydrochloric Acid + formaldehyde in the cytosol. Dichloromethane chloride-lyase (chloride-hydrolysing), encoded by IGY_RS21580.
- formaldehyde + Mycothiol + NAD+ <=> H+ + NADH + S-Formylmycothiol in the cytosol. formaldehyde:NAD+ oxidoreductase (mycothiol-formylating), encoded by IGY_RS08935 or IGY_RS16235 or WP_000591707.1 or WP_000414849.1.
- 5,6-Dihydro-5-fluorouracil + H2O <=> alpha-Fluoro-beta-ureidopropionic acid + H+ in the cytosol. 5,6-dihydro-5-fluorouracil amidohydrolase, encoded by IGY_RS19195 or IGY_RS11985 or IGY_RS28010 or IGY_RS17065.
- 5-Deoxy-5-fluorocytidine + H2O + H+ <=> 5-Deoxy-5-fluorouridine + Ammonium in the cytosol. 5-deoxy-5-fluorocytidine aminohydrolase, encoded by IGY_RS06770.
- S-Adenosyl-L-homocysteine + Erythromycin B + H+ <=> S-Adenosyl-L-methionine + Erythromycin D in the cytosol. S-adenosyl-L-methionine:erythromycin-D 3-O-methyltransferase, encoded by IGY_RS21530 or WP_000444387.1.
- S-Adenosyl-L-homocysteine + Erythromycin A + H+ <=> S-Adenosyl-L-methionine + Erythromycin C in the cytosol. S-adenosyl-L-methionine:erythromycin-C 3-O-methyltransferase, encoded by IGY_RS21530 or WP_000444387.1.
- 5-Fluorodeoxyuridine + ATP <=> 5-Fluorodeoxyuridine monophosphate + ADP in the cytosol. ATP:5-fluorodeoxyuridine 5-phosphotransferase, encoded by WP_000380490.1.
- 5-Fluorouracil + H+ + 5-Phospho-alpha-D-ribose 1-diphosphate <=> 5-Fluorouridine monophosphate + Diphosphate in the cytosol. 5-fluorouridine monophosphate:diphosphate phospho-alpha-D-ribosyl-transferase, encoded by IGY_RS25900 or WP_000879026.1.
- ATP + Guanidinoethyl methyl phosphate <=> ADP + H+ + N-Phosphoguanidinoethyl methyl phosphate in the cytosol. ATP:guanidinoethyyl-methyl-phosphate phosphotransferase, encoded by IGY_RS07715.
- H2O + 2-(2-Hydroxyphenyl)benzenesulfinate <=> 2-Hydroxybiphenyl + H+ + Sulfite in the cytosol. 2-hydroxybiphenyl-2-sulfinate sulfohydrolase, encoded by WP_000415168.1 or IGY_RS07610 or WP_001044700.1.
- Chloral Hydrate + H+ + NADH => Trichloroethanol + H2O + NAD+ in the cytosol. Trichloroethanol:NAD+ Oxidoreductase (EC 1.1.1.1), encoded by WP_000901742.1 or WP_016078090.1 or WP_000644526.1 or IGY_RS16915 or IGY_RS05870 or WP_001158664.1 or IGY_RS14665.
- 2-Hydroxy-4-hydroxymethyl-benzaldehyde + H2O + NAD+ <=> 4-Hydroxymethylsalicylate + 2 H+ + NADH in the cytosol. 4-Hydroxymethylsalicylaldehyde: NAD+ Oxidoreductase, encoded by WP_000591707.1 or IGY_RS16235 or WP_000414849.1 or IGY_RS08935.
- 1-Hydroxy-2-naphthaldehyde + H2O + NAD+ <=> 1-Hydroxy-2-naphthoate + 2 H+ + NADH in the cytosol. 1-Hydroxy-2-naphthaldehyde: NAD+ Oxidoreductase, encoded by WP_000591707.1 or IGY_RS16235 or WP_000414849.1 or IGY_RS08935.
- 4-Hydroxy-5-phenyltetrahydro-1,3-oxazin-2-one + NAD+ <=> 5-Phenyl-1,3-oxazinane-2,4-dione + H+ + NADH in the cytosol. 4-hydroxy-5-phenyltetrahydro-1,3-oxazin-2-one:NAD+ oxidoreductase, encoded by IGY_RS14665 or WP_001158664.1 or WP_016078090.1 or WP_000644526.1 or IGY_RS16915 or IGY_RS05870 or WP_000901742.1.
- Isopenicillin N <=> Penicillin N in the cytosol. Isopenicillin N epimerase?è, encoded by WP_016077556.1 or WP_016078048.1.
- ATP + Deoxy-5-methylcytidylate <=> 5-Methyldeoxycytidine diphosphate + ADP in the cytosol. ATP:5-methyldeoxycytidine-5-phosphate phosphotransferase, encoded by WP_000042669.1 or WP_001248060.1.
- H2O + 2-Hydroxy-3-methylbenzaldehyde + NAD+ <=> 3-Methylsalicylate + 2 H+ + NADH in the cytosol. 3-Methylsalicylaldehyde: NAD+ Oxidoreductase, encoded by IGY_RS08935 or WP_000591707.1 or IGY_RS16235 or WP_000414849.1.
- Thiopurine + 2 H2O + 2 O2 => 6-Thiourate + 2 Hydrogen peroxide in the cytosol. 6-mercaptopurin:oxygen oxidoreductase, encoded by WP_000940082.1.
- 1-Naphthaldehyde + H2O + NAD+ <=> alpha-Naphthoic acid + 2 H+ + NADH in the cytosol. 1-Naphthaldehyde: NAD+ Oxidoreductase, encoded by WP_000414849.1 or IGY_RS16235 or WP_000591707.1 or IGY_RS08935.
- 2-Naphthaldehyde + H2O + NAD+ <=> beta-Naphthoic acid + 2 H+ + NADH in the cytosol. 2-Naphthaldehyde: NAD+ Oxidoreductase, encoded by IGY_RS08935 or WP_000414849.1 or WP_000591707.1 or IGY_RS16235.
- H2O + Penicillin <=> H+ + Penicilloic acid in the cytosol. Penicillin hydrolase, encoded by IGY_RS17065 or IGY_RS28010 or IGY_RS19195 or IGY_RS11985.
- H2O + Penicillin G => Benzylpenicilloic acid + H+ in the cytosol. Penicillin G Hydrolase, encoded by IGY_RS11985 or IGY_RS19195 or IGY_RS28010 or IGY_RS17065.
- H2O + Paraoxon <=> 4-nitrophenolate + Diethylphosphoric acid + H+ in the cytosol. Paraoxon Hydrolase, encoded by IGY_RS20985 or WP_000687386.1.
- H2O + Parathion <=> 4-nitrophenolate + Diethylthiophosphoric acid + H+ in the cytosol. Parathion Hydrolase, encoded by IGY_RS20985 or WP_000687386.1.
- 2-Phenyl-1,3-propanediol monocarbamate + NAD+ <=> 3-Carbamoyl-2-phenylpropionaldehyde + H+ + NADH in the cytosol. 2-phenyl-1,3-propanediol monocarbamate:NAD+ oxidoreductase, encoded by WP_000901742.1 or WP_016078090.1 or IGY_RS16915 or WP_000644526.1 or IGY_RS05870 or WP_001158664.1 or IGY_RS14665.
- ATP + Streptomycin <=> ADP + Streptomycin 6-phosphate in the cytosol. ATP:streptomycin 6-phosphotransferase, encoded by IGY_RS00325 or IGY_RS00320.
- NAD+ + trans-3-Chloro-2-propene-1-ol <=> H+ + NADH + trans-3-Chloroallyl aldehyde in the cytosol. trans-3-Chloro-2-propene-1-ol:NAD+ oxidoreductase, encoded by WP_001158664.1 or IGY_RS14665 or WP_000644526.1 or WP_016078090.1 or IGY_RS05870 or IGY_RS16915 or WP_000901742.1.
- 6-Thioinosine 5-monophosphate + H2O + NAD+ <=> 6-Thioxanthine 5-monophosphate + H+ + NADH in the cytosol. 6-thioinosine 5-monophosphate:NAD+ oxidoreductase, encoded by WP_000264089.1.
- ATP + Viomycin <=> ADP + H+ + O-Phosphoviomycin in the cytosol. ATP:viomycin O-phosphotransferase, encoded by WP_000085771.1 or WP_016078570.1 or WP_000715475.1 or IGY_RS06205.

Genes: WP_000901742.1, IGY_RS14665, WP_001158664.1, WP_016078090.1, IGY_RS05870, WP_000644526.1, IGY_RS16915, WP_000947319.1, WP_000414849.1, IGY_RS16235, WP_000591707.1, IGY_RS08935, WP_000216673.1, WP_001138541.1, IGY_RS05575, IGY_RS29640, WP_000673996.1, IGY_RS04125, WP_016077192.1, IGY_RS06085, IGY_RS10790, WP_000129187.1, IGY_RS21580, IGY_RS19195, IGY_RS11985, IGY_RS28010, IGY_RS17065, IGY_RS06770, IGY_RS21530, WP_000444387.1, WP_000380490.1, IGY_RS25900, WP_000879026.1, IGY_RS07715, WP_000415168.1, IGY_RS07610, WP_001044700.1, WP_016077556.1, WP_016078048.1, WP_000042669.1, WP_001248060.1, WP_000940082.1, IGY_RS20985, WP_000687386.1, IGY_RS00325, IGY_RS00320, WP_000264089.1, WP_000085771.1, WP_016078570.1, WP_000715475.1, IGY_RS06205